Nucleotide interconversion in Streptococcus sobrinus TCI 13
Subsystem of AGORA2 Streptococcus sobrinus TCI 13, a genome-scale metabolic model of Streptococcus sobrinus TCI 13, version 2.01. It holds 56 reactions and 28 genes.

- 2,3-cyclic UMP(1-) + Water => 3-UMP(2-) + proton in the cytosol. 2,3-Cyclic UMP 3-nucleotidohydrolase (EC 3.1.4.16), encoded by IYW_RS0105445.
- 2,3-Cyclic CMP + Water => 3-cmp + proton in the cytosol. 2,3-Cyclic CMP 3-nucleotidohydrolase (EC 3.1.4.16), encoded by IYW_RS0105445.
- 2,3-Cyclic AMP + Water => 3-AMP(2-) + proton in the cytosol. 2,3-Cyclic AMP 3-nucleotidohydrolase (EC 3.1.4.16), encoded by IYW_RS0105445.
- 2,3-Cyclic GMP + Water => 3-GMP + proton in the cytosol. 2,3-Cyclic GMP 3-nucleotidohydrolase (EC 3.1.4.16), encoded by IYW_RS0105445.
- AMP + ATP <=> 2 ADP in the cytosol. Adenylate Kinase (EC 2.7.4.3), encoded by IYW_RS0108970.
- ATP => 3,5-cyclic AMP(1-) + Diphosphate in the cytosol. Adenylate Cyclase (EC 4.6.1.1), encoded by IYW_RS0107590 or IYW_RS0107590.
- ADPribose + Water => AMP + 2 proton + alpha-D-Ribose 5-phosphate in the cytosol. ADPribose Diphosphatase (EC 3.6.1.13), encoded by IYW_RS0107340.
- L-aspartate + GTP + IMP => N6-(1,2-Dicarboxyethyl)-AMP + GDP + 2 proton + hydrogenphosphate in the cytosol. Adenylosuccinate Synthase (EC 6.3.4.4), encoded by IYW_RS0104560.
- Water + adenosine 3,5-bismonophosphate(4-) => AMP + hydrogenphosphate in the cytosol. 3, 5-Bisphosphate Nucleotidase (EC 3.1.3.7, 3.1.3.97), no gene assigned.
- ATP + Cytidine => ADP + CMP + proton in the cytosol. ATPcytidine 5-Phosphotransferase (EC 2.7.1.213, 2.7.1.48), encoded by IYW_RS0109580.
- Cytidine + GTP => CMP + GDP + proton in the cytosol. cytidine kinase (GTP) (EC 2.7.1.213, 2.7.1.48), encoded by IYW_RS0109580.
- ATP + CMP <=> ADP + CDP in the cytosol. Cytidylate Kinase (CMP) (EC 2.7.4.14, 2.7.4.25), encoded by IYW_RS0110290.
- ATP + CDP <=> ADP + CTP in the cytosol. Nucleoside-Diphosphate Kinase (ATP:CDP) (EC 2.7.4.6), encoded by IYW_RS0101500.
- CTP + Reduced thioredoxin => dCTP + Water + Oxidized thioredoxin in the cytosol. ribonucleoside-triphosphate reductase (CTP) (EC 1.17.4.2), encoded by IYW_RS0103000.
- ATP + dCDP <=> ADP + dCTP in the cytosol. Nucleoside-Diphosphate Kinase (ATP:dCDP) (EC 2.7.4.6), encoded by IYW_RS0101500.
- CDP + Reduced thioredoxin => dCDP + Water + Oxidized thioredoxin in the cytosol. Ribonucleoside-Diphosphate Reductase (CDP) (EC 1.17.4.1), encoded by IYW_RS01000000111025 and IYW_RS0101320 and (IYW_RS0108835 or IYW_RS0110725).
- ATP + dCMP <=> ADP + dCDP in the cytosol. Cytidylate Kinase (dCMP) (EC 2.7.4.13, 2.7.4.14, 2.7.4.25), encoded by IYW_RS0110290.
- ATP + Deoxyuridine => ADP + dUMP + proton in the cytosol. Deoxyuridine Kinase (ATP:Deoxyuridine) (EC 2.7.1.145, 2.7.1.21), encoded by IYW_RS0100160.
- dUMP + 5,10-Methylenetetrahydrofolate => 7,8-Dihydrofolate + dTMP in the cytosol. Thymidylate Synthase (EC 2.1.1.45), encoded by IYW_RS0108215.
- ATP + dTMP => ADP + dTDP in the cytosol. DTMP Kinase (EC 2.7.4.12, 2.7.4.13, 2.7.4.9), encoded by IYW_RS0104700.
- ATP + dTDP <=> ADP + dTTP in the cytosol. Nucleoside-Diphosphate Kinase (ATP:dTDP) (EC 2.7.4.6), encoded by IYW_RS0101500.
- Deoxyuridine + hydrogenphosphate <=> 2-Deoxy-D-ribose 1-phosphate + uracil in the cytosol. Deoxyuridine Phosphorylase (EC 2.4.2.1, 2.4.2.2, 2.4.2.3, 2.4.2.4), encoded by (IYW_RS0106030 or IYW_RS0109390 or IYW_RS0106015) or IYW_RS0101640.
- ATP + GMP <=> ADP + GDP in the cytosol. Guanylate Kinase (GMP:ATP) (EC 2.7.4.8), encoded by IYW_RS0107190.
- Water + IMP + Nicotinamide adenine dinucleotide => proton + Nicotinamide adenine dinucleotide - reduced + Xanthosine 5-phosphate in the cytosol. IMP Dehydrogenase (EC 1.1.1.205), encoded by IYW_RS0101905.
- Water + Xanthosine 5-phosphate => hydrogenphosphate + xanthosine in the cytosol. 5-Nucleotidase (XMP) (EC 3.1.3.5), encoded by IYW_RS0108275 or IYW_RS0100275.
- hydrogenphosphate + xanthosine <=> alpha-D-Ribose 1-phosphate + Xanthine in the cytosol. Purine-Nucleoside Phosphorylase (Xanthosine) (EC 2.4.2.-, 2.4.2.1), encoded by IYW_RS0106015 or IYW_RS0109390 or IYW_RS0106030.
- Adenosine + hydrogenphosphate <=> Adenine + alpha-D-Ribose 1-phosphate in the cytosol. Purine-Nucleoside Phosphorylase (Adenosine) (EC 2.4.2.1), encoded by IYW_RS0106015 or IYW_RS0106030 or IYW_RS0109390.
- ATP + GDP <=> ADP + GTP in the cytosol. Nucleoside-Diphosphate Kinase (ATP:GDP) (EC 2.7.4.6), encoded by IYW_RS0101500.
- ATP + UDP <=> ADP + UTP in the cytosol. Nucleoside-Diphosphate Kinase (ATP:UDP) (EC 2.7.4.6), encoded by IYW_RS0101500.
- ATP + Ammonium + UTP => ADP + CTP + 2 proton + hydrogenphosphate in the cytosol. CTP Synthase (NH3) (EC 6.3.4.2), encoded by IYW_RS0106935.
- Cytidine + UTP => CMP + proton + UDP in the cytosol. UTPcytidine 5-phosphotransferase (EC 2.7.1.48), encoded by IYW_RS0109580.
- Reduced thioredoxin + UTP => dUTP + Water + Oxidized thioredoxin in the cytosol. ribonucleoside-triphosphate reductase (UTP) (EC 1.17.4.2), encoded by IYW_RS0103000.
- ATP + dUDP <=> ADP + dUTP in the cytosol. Nucleoside-Diphosphate Kinase (ATP:dUDP) (EC 2.7.4.6), encoded by IYW_RS0101500.
- AMP + Water => Adenosine + hydrogenphosphate in the cytosol. 5-Nucleotidase (AMP) (EC 3.1.3.5), encoded by IYW_RS0108275 or IYW_RS0100275.
- GMP + Water => Guanosine + hydrogenphosphate in the cytosol. 5-Nucleotidase (GMP) (EC 3.1.3.5), encoded by IYW_RS0100275 or IYW_RS0108275.
- ADP + Reduced thioredoxin => dADP + Water + Oxidized thioredoxin in the cytosol. Ribonucleoside-Diphosphate Reductase (ADP) (EC 1.17.4.1), encoded by IYW_RS01000000111025 and (IYW_RS0108835 or IYW_RS0110725) and IYW_RS0101320.
- dATP + GMP <=> dADP + GDP in the cytosol. guanylate kinase (GMPdATP) (EC 2.7.4.8), encoded by IYW_RS0107190.
- ATP + dADP <=> ADP + dATP in the cytosol. Nucleoside-Diphosphate Kinase (ATP:dADP) (EC 2.7.4.6), encoded by IYW_RS0101500.
- ATP + dAMP(2-) <=> ADP + dADP in the cytosol. ATP:AMP Phosphotransferase Ec:2.7.4.11, encoded by IYW_RS0108970.
- GDP + Reduced thioredoxin => dGDP + Water + Oxidized thioredoxin in the cytosol. Ribonucleoside-Diphosphate Reductase (GDP) (EC 1.17.4.1), encoded by IYW_RS01000000111025 and (IYW_RS0108835 or IYW_RS0110725) and IYW_RS0101320.
- ATP + dGMP <=> ADP + dGDP in the cytosol. Deoxyguanylate Kinase (dGMP:ATP) (EC 2.7.4.12, 2.7.4.13, 2.7.4.8), encoded by IYW_RS0107190.
- ATP + dGDP <=> ADP + dGTP in the cytosol. Nucleoside-Diphosphate Kinase (ATP:dGDP) (EC 2.7.4.6), encoded by IYW_RS0101500.
- dGTP + Water => Deoxyguanosine + triphosphate(5-) in the cytosol. Nucleoside triphosphate tripolyhydrolase (EC 3.1.5.1), encoded by IYW_RS0107015.
- ATP + Deoxyguanosine => ADP + dGMP + proton in the cytosol. ATP:Deoxyguanosine 5-Phosphotransferase (EC 2.7.1.113), encoded by IYW_RS0109235 and IYW_RS0109235.
- dGMP + Water => Deoxyguanosine + hydrogenphosphate in the cytosol. 5-Nucleotidase (dGMP) (EC 3.1.3.5, 3.1.3.89), encoded by IYW_RS0100275 or IYW_RS0108275.
- AMP + triphosphate(5-) <=> ADP + Diphosphate in the cytosol. adenylate kinase (Inorganic triphosphate) (EC 2.7.4.3), encoded by IYW_RS0108970.
- Reduced thioredoxin + UDP => dUDP + Water + Oxidized thioredoxin in the cytosol. Ribonucleoside-Diphosphate Reductase (UDP) (EC 1.17.4.1), encoded by IYW_RS01000000111025 and IYW_RS0101320 and (IYW_RS0110725 or IYW_RS0108835).
- ATP + Reduced thioredoxin => dATP + Water + Oxidized thioredoxin in the cytosol. ribonucleoside-triphosphate reductase (ATP) (EC 1.17.4.2), encoded by IYW_RS0103000.
- GTP + Reduced thioredoxin => dGTP + Water + Oxidized thioredoxin in the cytosol. ribonucleoside-triphosphate reductase (GTP) (EC 1.17.4.2), encoded by IYW_RS0103000.
- ATP + Thymidine => ADP + dTMP + proton in the cytosol. Thymidine Kinase (ATP:Thymidine) (EC 2.7.1.145, 2.7.1.21), encoded by IYW_RS0100160.
- ATP + UMP => ADP + UDP in the cytosol. uridylate kinase (UMP) (EC 2.7.4.22), no gene assigned.
- Cytidine + ITP(3-) => CMP + proton + IDP(3-) in the cytosol. ITPcytidine 5-phosphotransferase (EC 2.7.4.14), encoded by IYW_RS0110290.
- ATP + IDP(3-) <=> ADP + ITP(3-) in the cytosol. Nucleoside-Diphosphate Kinase (ATP:IDP) (EC 2.7.4.6), encoded by IYW_RS0101500.
- 2-deoxyadenosine + Water + proton => Deoxyinosine + Ammonium in the cytosol. Deoxyadenosine Deaminase (EC 3.5.4.4), encoded by IYW_RS0106690.
- ATP + 2-deoxyadenosine => ADP + dAMP(2-) + proton in the cytosol. Deoxyadenosine Kinase (EC 2.7.1.145, 2.7.1.74, 2.7.1.76), encoded by IYW_RS0109235 and IYW_RS0109235.
- dAMP(2-) + Water => 2-deoxyadenosine + hydrogenphosphate in the cytosol. 5-Nucleotidase (dAMP) (EC 3.1.3.5, 3.1.3.89), encoded by IYW_RS0108275 or IYW_RS0100275.